Glycolysis/gluconeogenesis in Clostridium perfringens SM101
Subsystem of AGORA2 Clostridium perfringens SM101, a genome-scale metabolic model of Clostridium perfringens SM101, version 2.01. It holds 33 reactions and 28 genes.

reaction | equation | compartment | EC | gene rule | PMID
6-phospho-beta-glucosidase | H2O + Salicin 6-phosphate => 2-(Hydroxymethyl)phenol + D-Glucose 6-phosphate | cytosol | 3.2.1.86 | CPR_RS13025 | -
alpha-D-Glucose 6-phosphate ketol-isomerase | D-Glucose 6-phosphate <=> beta-D-glucose 6-phosphate | cytosol | 5.3.1.9 | CPR_RS11275 | -
beta-D-Glucose 6-phosphate ketol-isomerase | beta-D-glucose 6-phosphate <=> D-Fructose 6-phosphate | cytosol | 5.3.1.9 | CPR_RS11275 | -
Phosphofructokinase | ATP + D-Fructose 6-phosphate => ADP + D-Fructose 1,6-bisphosphate + H+ | cytosol | 2.7.1.11 | 289380.15.1180_22.peg or 289380.15.324_22.peg | -
Fructose-Bisphosphate Aldolase | D-Fructose 1,6-bisphosphate <=> Dihydroxyacetone phosphate + Glyceraldehyde 3-phosphate | cytosol | 4.1.2.13 | 289380.15.1326_5.peg | -
Triose-Phosphate Isomerase | Dihydroxyacetone phosphate <=> Glyceraldehyde 3-phosphate | cytosol | 5.3.1.1 | 289380.15.1276_45.peg | -
glyceraldehyde-3-phosphate dehydrogenase (NADP+) irreversible | Glyceraldehyde 3-phosphate + H2O + NADP+ => 3-Phospho-D-glycerate + 2 H+ + NADPH | cytosol | - | CPR_RS12175 | -
Phosphoglycerate Kinase | 3-Phospho-D-glycerate + ATP <=> 3-Phospho-D-glyceroyl phosphate + ADP | cytosol | 2.7.2.3 | 289380.15.1277_30.peg | -
Acylphosphatase | 3-Phospho-D-glyceroyl phosphate + H2O => 3-Phospho-D-glycerate + H+ + phosphate | cytosol | 3.6.1.7 | CPR_RS09705 | -
Phosphoglycerate Mutase | D-Glycerate 2-phosphate <=> 3-Phospho-D-glycerate | cytosol | 5.4.2.1, 5.4.2.11, 5.4.2.12 | 289380.15.1275_34.peg | -
Glyceraldehyde-3-Phosphate Dehydrogenase | Glyceraldehyde 3-phosphate + NAD+ + phosphate <=> 3-Phospho-D-glyceroyl phosphate + H+ + NADH | cytosol | 1.2.1.12, 1.2.1.59 | - | -
D-Glyceraldehyde-3-phosphate:NADP+ oxidoreductase(phosphorylating) | Glyceraldehyde 3-phosphate + NADP+ + phosphate <=> 3-Phospho-D-glyceroyl phosphate + H+ + NADPH | cytosol | 1.2.1.13, 1.2.1.59 | 289380.15.2367_12.peg | -
Pyrophosphate--fructose 6-phosphate 1-phosphotransferase, beta subunit (EC 2.7.1.90) | D-Fructose 6-phosphate + Diphosphate => D-Fructose 1,6-bisphosphate + H+ + phosphate | cytosol | 2.7.1.90 | 289380.15.1421_26.peg | -
Glucose-6-Phosphate Isomerase | D-Glucose 6-phosphate <=> D-Fructose 6-phosphate | cytosol | 5.3.1.9 | 289380.15.2193_27.peg | -
Phosphoglucomutase | D-Glucose 1-phosphate <=> D-Glucose 6-phosphate | cytosol | 5.4.2.2, 5.4.2.5, 5.4.2.8 | - | -
Salicin 6 phosphate glucohydrolase | H2O + Salicin 6-phosphate => 2-(Hydroxymethyl)phenol + beta-D-glucose 6-phosphate | cytosol | 3.2.1.86 | CPR_RS13025 | -
Arbutin 6-phosphate glucohydrolase | Arbutin 6-phosphate + H2O => D-Glucose 6-phosphate + Hydroquinone | cytosol | 3.2.1.86 | CPR_RS13025 | -
Arbutin 6-phosphate glucohydrolase | Arbutin 6-phosphate + H2O => beta-D-glucose 6-phosphate + Hydroquinone | cytosol | 3.2.1.86 | CPR_RS13025 | -
alcohol dehydrogenase (ethanol) | Ethanol + NAD+ <=> Acetaldehyde + H+ + NADH | cytosol | 1.1.1.1, 1.1.1.71 | CPR_RS02290 or CPR_RS12715 | -
Aldehyde Dehydrogenase (Acetaldehyde, NAD) | Acetaldehyde + H2O + NAD+ => Acetate + 2 H+ + NADH | cytosol | 1.2.1.3, 1.2.1.5 | CPR_RS11495 | -
Acetyl Coenzyme A Synthetase | Acetate + ATP + CoA => Acetyl-CoA + AMP + Diphosphate | cytosol | 6.2.1.1 | - | -
6-phospho-beta-glucosidase | 6-Phospho-beta-D-glucosyl-(1,4)-D-glucose + H2O => D-Glucose 6-phosphate + D-glucose | cytosol | 3.2.1.86 | CPR_RS13025 | -
aldose 1-epimerase (glucose), reversible | beta D-glucose <=> D-glucose | cytosol | 5.1.3.3 | CPR_RS06730 | -
Hexokinase (D-Glucose:ATP) | ATP + D-glucose => ADP + D-Glucose 6-phosphate + H+ | cytosol | 2.7.1.1, 2.7.1.2 | - | -
Enolase | D-Glycerate 2-phosphate <=> H2O + Phosphoenolpyruvate | cytosol | 4.2.1.11 | 289380.15.1272_3.peg | -
Pyruvate Kinase | ADP + H+ + Phosphoenolpyruvate => ATP + Pyruvate | cytosol | 2.7.1.40 | 289380.15.2090_36.peg or 289380.15.325_36.peg | -
L-Lactate Dehydrogenase | L-lactate + NAD+ <=> H+ + NADH + Pyruvate | cytosol | 1.1.1.27 | CPR_RS00585 | -
Pyruvate,phosphate dikinase. | ATP + phosphate + Pyruvate => AMP + H+ + Phosphoenolpyruvate + Diphosphate | cytosol | 2.7.9.1 | CPR_RS09920 | -
fructose-1-phosphate kinase | ATP + D-Fructose 1-phosphate => ADP + D-Fructose 1,6-bisphosphate + H+ | cytosol | 2.7.1.56 | CPR_RS02835 and unknown gene | -
glucose-1-phosphate adenylyltransferase | ATP + D-Glucose 1-phosphate + H+ => ADP alpha-D-glucoside(2-) + Diphosphate | cytosol | 2.7.7.27 | CPR_RS00475 and CPR_RS00480 | -
pyruvate dehydrogenase (dihydrolipoamide dehydrogenase) | dihydrolipoamide + NAD+ => H+ + lipoamide + NADH | cytosol | 1.8.1.4 | CPR_RS04985 | -
Phosphofructokinase | ATP + D-Tagatose 6-phosphate => ADP + H+ + D-Tagatose 1,6-biphosphate | cytosol | 2.7.1.11 | (unknown gene and CPR_RS02835) or (CPR_RS01785 or CPR_RS06055) | -
D-Glyceraldehyde:NAD+ Oxidoreductase Ec:1.2.1.3 | D-Glyceraldehyde + H2O + NAD+ <=> D-glycerate + 2 H+ + NADH | cytosol | 1.2.1.3 | CPR_RS11495 | -

Genes: CPR_RS13025, CPR_RS09705, CPR_RS02290, CPR_RS12715, CPR_RS11495, CPR_RS12175, 289380.15.1272_3.peg, 289380.15.1326_5.peg, CPR_RS02835, CPR_RS11275, CPR_RS06730, 289380.15.2367_12.peg, CPR_RS00475, CPR_RS00480, CPR_RS00585, CPR_RS04985, 289380.15.1180_22.peg, 289380.15.324_22.peg, 289380.15.1421_26.peg, CPR_RS01785, CPR_RS06055, 289380.15.2193_27.peg, 289380.15.1277_30.peg, 289380.15.1275_34.peg, CPR_RS09920, 289380.15.2090_36.peg, 289380.15.325_36.peg, 289380.15.1276_45.peg